Biotin metabolism in Staphylococcus aureus subsp aureus CIG1114
Subsystem of AGORA2 Staphylococcus aureus subsp aureus CIG1114, a genome-scale metabolic model of Staphylococcus aureus subsp aureus CIG1114, version 2.01. It holds 5 reactions and 6 genes.

- L-alanine + H+ + Pimeloyl-CoA <-> 8-Amino-7-oxononanoate + CO2 + CoA in the cytosol. 8-amino-7-oxononanoate synthase (EC 2.3.1.47), no gene assigned. MetaNetX MNXR733.
- 8-Amino-7-oxononanoate + S-Adenosyl-L-methionine <-> S-Adenosyl-4-methylthio-2-oxobutanoate + 7,8-Diaminononanoate in the cytosol. adenosylmethionine-8-amino-7-oxononanoate transaminase (EC 2.6.1.62), encoded by 931433.3.289.peg. MetaNetX MNXR700.
- ATP + CO2 + 7,8-Diaminononanoate -> ADP + Dethiobiotin + 3 H+ + phosphate in the cytosol. dethiobiotin synthase (EC 6.3.3.3), encoded by 931433.3.290.peg. MetaNetX MNXR1455.
- S-Adenosyl-L-methionine + Dethiobiotin + Sulfur -> Biotin + 5-Deoxyadenosine + H+ + L-methionine in the cytosol. Biotin synthase (EC 2.8.1.6), encoded by 931433.3.288.peg. MetaNetX MNXR81823.
- Holocarboxylase (biotin covalent bound to Lys residue of apoC) + ATP + Bicarbonate -> ADP + Carboxybiotin-carboxyl-carrier protein + H+ + phosphate in the cytosol. biotin-carboxyl-carrier-protein:carbon-dioxide ligase (ADP-forming), encoded by unknown gene and DH34_RS14630 and DH34_RS13930 and DH34_RS14625.